De Novo Triacylglycerol Biosynthesis TG(20:1(11Z)/20:3(8Z,11Z,14Z)/22:0) (SMP0076384, PW077400)

Organism: Bos taurus
Category: Metabolic

Description
A triglyceride (TG, triacylglycerol, TAG, or triacylglyceride) is an ester derived from glycerol and three fatty acids. Triglycerides are the main constituents of body fat in humans and other animals, as well as vegetable fat. They are also present in the blood to enable the bidirectional transference of adipose fat and blood glucose from the liver, and are a major component of human skin oils (Wikipedia). De novo biosynthesis of triglycerides is also known as the phosphatidic acid pathway, and it is mainly associated with the liver and adipose tissue. All membrane-localized enzymes are coloured dark green in the image. First, dihydroxyacetone phosphate (or glycerone phosphate) from glycolysis is used by the cytosolic enzyme glycerol-3-phosphate dehydrogenase [NAD(+)] to synthesize sn-glycerol 3-phosphate. Second, the mitochondrial outer membrane enzyme glycerol-3-phosphate acyltransferase esterifies an acyl-group to the sn-1 position of sn-glycerol 3-phosphate to form 1-acyl-sn-glycerol 3-phosphate (lysophosphatidic acid or LPA). The next three steps are localized to the endoplasmic reticulum membrane. The enzyme 1-acyl-sn-glycerol-3-phosphate acyltransferase converts LPA into phosphatidic acid (1,2-diacyl-sn-glycerol 3-phosphate) by esterifying an acyl-group to the sn-2 position of the glycerol backbone. Next, magnesium-dependent phosphatidate phosphatase catalyzes the conversion of phosphatidic acid into diacylglycerol. Last, the enzyme diacylglycerol O-acyltransferase synthesizes triacylglycerol from diacylglycerol and a fatty acyl-CoA.

Reactions
1. NADH + Dihydroxyacetone phosphate + Hydrogen Ion => NAD + Glycerol 3-phosphate; catalyst: Glycerol-3-phosphate dehydrogenase [NAD(+)], cytoplasmic (GPD1)
2. Gondoyl-CoA + Glycerol 3-phosphate => Coenzyme A + LPA(20:1(11Z)/0:0); catalyst: Dihydroxyacetone phosphate acyltransferase (GNPAT)
3. Transport: LPA(20:1(11Z)/0:0) [Mitochondrial Outer Membrane] => LPA(20:1(11Z)/0:0) [Endoplasmic Reticulum Membrane]
4. LPA(20:1(11Z)/0:0) + Dihomo-gamma-Linolenoyl-CoA => Coenzyme A + PA(20:1(11Z)/20:3(8Z,11Z,14Z)); catalyst: 1-acyl-sn-glycerol-3-phosphate acyltransferase alpha (AGPAT1)
5. Water + PA(20:1(11Z)/20:3(8Z,11Z,14Z)) => DG(20:1(11Z)/20:3(8Z,11Z,14Z)/0:0) + Phosphate; catalyst: Lipin 1 (LPIN1)
6. DG(20:1(11Z)/20:3(8Z,11Z,14Z)/0:0) + Docosanoyl-CoA => Coenzyme A + TG(20:1(11Z)/20:3(8Z,11Z,14Z)/22:0); catalyst: Diacylglycerol O-acyltransferase 1 (DGAT1)

Linked pathways
Glycolysis via Dihydroxyacetone phosphate

Proteins
Glycerol-3-phosphate dehydrogenase [NAD(+)], cytoplasmic (GPD1, Q5EA88); Dihydroxyacetone phosphate acyltransferase (GNPAT, A4IF87); Lipin 1 (LPIN1, E1BPE8); Diacylglycerol O-acyltransferase 1 (DGAT1, Q8MK44); 1-acyl-sn-glycerol-3-phosphate acyltransferase alpha (AGPAT1, Q95JH2)

Metabolites
Coenzyme A; DG(20:1(11Z)/20:3(8Z,11Z,14Z)/0:0); Dihomo-gamma-Linolenoyl-CoA; Dihydroxyacetone phosphate; Docosanoyl-CoA; Glycerol 3-phosphate; Gondoyl-CoA; Hydrogen Ion; LPA(20:1(11Z)/0:0); NAD; NADH; PA(20:1(11Z)/20:3(8Z,11Z,14Z)); Phosphate; TG(20:1(11Z)/20:3(8Z,11Z,14Z)/22:0); Water